Model Exported from COBRA Toolbox (emilpaulitz/PCM): phosphatidylglycerol synthesis, chloroplast
Organism: an organism or community that the file does not name
3 reactions and 3 genes.

1. omega-6 fatty acid desaturase, chloroplastic, EC 1.14.19.23
   O2, oxygen [chloroplast] + 2 H+, proton [chloroplast] + 2 Reduced ferredoxin [chloroplast] + [GP0401] PG(18:1(9Z)/16:1(3E)), prokaryotic [chloroplastMembrane] → 2 H2O, water [chloroplast] + 2 Oxidized ferredoxin [chloroplast] + [GP0401] PG(18:2(9Z,12Z)/16:1(3E)), prokaryotic [chloroplastMembrane]
   Genes: LOC121981666 or LOC121985531

2. phosphatidylglycerol-phosphate phosphatase, EC 3.1.3.27
   H2O, water [chloroplast] + [GP0501] PGP(18:1(9Z)/16:0), prokaryotic [chloroplastMembrane] → Orthophosphate [chloroplast] + [GP0401] PG(18:1(9Z)/16:0), prokaryotic [chloroplastMembrane]

3. sn-2 acyl-lipid omega-3 desaturase, chloroplastic, EC 1.14.19.35
   O2, oxygen [chloroplast] + 2 H+, proton [chloroplast] + 2 Reduced ferredoxin [chloroplast] + [GP0401] PG(18:2(9Z,12Z)/16:1(3E)), prokaryotic [chloroplastMembrane] → 2 H2O, water [chloroplast] + 2 Oxidized ferredoxin [chloroplast] + [GP0401] PG(18:3(9Z,12Z,15Z)/16:1(3E)), prokaryotic [chloroplastMembrane]
   Genes: LOC122000948
   Evidence: PMID 15545277